MetaCyc:S-adenosyl-L-methionine salvage II in an organism or community that the file does not name
Subsystem of Model Exported from COBRA Toolbox (emilpaulitz/PCM), a genome-scale metabolic model of an organism or community that the file does not name. It holds 3 reactions and 1 gene.

1. S-adenosyl-L-homocysteine hydrolase, EC 3.13.2.1
   H2O, water + Adenosylhomocysteine + 0.447296 prot_standard → Adenosine + Homocysteine  (chloroplast)
   Note: Evidence and GPR from Uniprot or BRENDA

2. 5-Methyltetrahydropteroyltri-L-glutamate:L-homocysteine S-methyltransferase, EC 2.1.1.14
   5-Methyltetrahydropteroyltri-L-glutamate + Homocysteine + 35.1296 prot_G01360 → L-Methionine + Tetrahydropteroyltri-L-glutamate  (chloroplast)
   Genes: ATws_4_5G28360

3. ATP:L-methionine S-adenosyltransferase, EC 2.5.1.6
   H2O, water + Adenosine 5-triphosphate + L-Methionine + 0.447296 prot_standard → Orthophosphate + Diphosphate, Pyrophosphate + S-Adenosylmethionine  (chloroplast)
   Note: Evidence and GPR from Uniprot or BRENDA